Transport reactions in Homo sapiens (part 21 of 22)
Subsystem of blankName (saracardoso/Metabolic_Models), a genome-scale metabolic model of Homo sapiens. It holds 4034 reactions and 586 genes.

3792. Transport of 14, 15-DIHETE, Diffusion
   14,15-DiHETE [extracellular] -> 14,15-DiHETE [cytosol]
   Evidence: PMID 17494091, 17164132, 8593700 Closed in the default model.

3793. Malonate Transport, Antiport with Chloride
   chloride [extracellular] + malonate [cytosol] -> chloride [cytosol] + malonate [extracellular]
   Evidence: PMID 3627105 Closed in the default model.

3794. Transport of L-Cysteate, Taurine Transport System
   chloride [extracellular] + 2 Na+ [extracellular] + L-cysteate [extracellular] -> chloride [cytosol] + L-cysteate [cytosol] + 2 Na+ [cytosol]
   Evidence: PMID 4716833 Closed in the default model.

3795. Transport of L-Cysteate, Diffusion
   L-cysteate [cytosol] -> L-cysteate [mitochondria] Closed in the default model.

3796. Secretion of P-Cresol Sulfate
   P-Cresol Sulfate [cytosol] -> P-Cresol Sulfate [extracellular]
   Evidence: PMID 21343587

3797. Uptake of P-Cresol Sulfate
   P-Cresol Sulfate [extracellular] -> P-Cresol Sulfate [cytosol]
   Evidence: PMID 21343587 Closed in the default model.

3798. 3-Hydroxycinnamic Acid Uptake
   3-Hydroxycinnamic Acid [extracellular] -> 3-Hydroxycinnamic Acid [cytosol]
   Evidence: PMID 12904817 Closed in the default model.

3799. 3-Hydroxycinanmic Acid Secretion
   3-Hydroxycinnamic Acid [cytosol] -> 3-Hydroxycinnamic Acid [extracellular]
   Evidence: PMID 12904817 Closed in the default model.

3800. 3-Hydroxyphenylpropionic Acid Uptake
   3-Hydroxyphenylpropionic Acid (3-Hppa) [extracellular] -> 3-Hydroxyphenylpropionic Acid (3-Hppa) [cytosol]
   Evidence: PMID 12904817, 12663291 Closed in the default model.

3801. 3-Hydroxyphenylpropionic Acid Secretion
   3-Hydroxyphenylpropionic Acid (3-Hppa) [cytosol] -> 3-Hydroxyphenylpropionic Acid (3-Hppa) [extracellular]
   Evidence: PMID 12904817, 12663291 Closed in the default model.

3802. Transport of L-Normetanephrine
   normetanephrine [extracellular] -> normetanephrine [cytosol]
   Evidence: PMID 24870542 Closed in the default model.

3803. L-Normetanephrine Seceretion via Secretory Vesicle (ATP Driven)
   2 ATP [cytosol] + 2 H2O [cytosol] + 3 normetanephrine [cytosol] -> 2 ADP [cytosol] + 2 H+ [cytosol] + 2 Pi [cytosol] + 3 normetanephrine [extracellular]
   Evidence: PMID 21749716
   MetaNetX MNXR102002

3804. N-Acetylneuraminate Proton Symport, EC 3.1.4.12
   H+ [extracellular] + N-acetylneuraminate [extracellular] -> H+ [cytosol] + N-acetylneuraminate [cytosol]
   Evidence: PMID 21749716
   Rhea 28989, 28987; MetaNetX MNXR95291 Closed in the default model.

3805. N-Acetylneuraminate Export
   N-acetylneuraminate [cytosol] -> N-acetylneuraminate [extracellular]
   Evidence: PMID 25901891
   Rhea 28992, 28991

3806. Transport of 1-Phosphatidyl-1D-Myo-Inositol
   PI pool [cytosol] -> PI pool [extracellular]
   Evidence: PMID 8145081 Closed in the default model.

3807. Transport of 1-Phosphatidyl-1D-Myo-Inositol, Vescicular, EC 3.6.3.44, 3.6.3.1
   PI pool [extracellular] -> PI pool [cytosol]
   Evidence: PMID 10856719

3808. Transport of 1-Palmitoylglycerophosphoinositol
   1-Palmitoylglycerophosphoinositol [cytosol] -> 1-Palmitoylglycerophosphoinositol [extracellular]
   Evidence: PMID 8145081 Closed in the default model.

3809. Transport of 1-Palmitoylglycerophosphoinositol, Vescicular
   1-Palmitoylglycerophosphoinositol [extracellular] -> 1-Palmitoylglycerophosphoinositol [cytosol]
   Evidence: PMID 10856719 Closed in the default model.

3810. Transport of 1-Arachidonoylglycerophosphoinositol
   1-Arachidonoylglycerophosphoinositol [cytosol] -> 1-Arachidonoylglycerophosphoinositol [extracellular]
   Evidence: PMID 8145081 Closed in the default model.

3811. Transport of 1-Arachidonoylglycerophosphoinositol, Vescicular
   1-Arachidonoylglycerophosphoinositol [extracellular] -> 1-Arachidonoylglycerophosphoinositol [cytosol]
   Evidence: PMID 10856719 Closed in the default model.

3812. Transport of 1-Stearoylglycerophosphoinositol
   1-Stearoylglycerophosphoinositol [cytosol] -> 1-Stearoylglycerophosphoinositol [extracellular]
   Evidence: PMID 8145081 Closed in the default model.

3813. Transport of 1-Stearoylglycerophosphoinositol, Vescicular
   1-Stearoylglycerophosphoinositol [extracellular] -> 1-Stearoylglycerophosphoinositol [cytosol]
   Evidence: PMID 10856719 Closed in the default model.

3814. Transport of 1-Docosahexenoylglycerophosphocholine (Delta 4, 7, 10, 13, 16, 19), Sn1-Lpc (22:6), EC 3.6.3.44, 3.6.3.1
   ATP [cytosol] + H2O [cytosol] + 1-Docosahexenoylglycerophosphocholine (Delta 4, 7, 10, 13, 16, 19), Sn1-Lpc (22:6) [cytosol] -> ADP [cytosol] + H+ [cytosol] + Pi [cytosol] + 1-Docosahexenoylglycerophosphocholine (Delta 4, 7, 10, 13, 16, 19), Sn1-Lpc (22:6) [extracellular]
   Genes: ABCB4 or ATP8B1 or ATP8B2 or ABCA1 or ATP10A
   Evidence: PMID 9070263, 11355874, 25947375 Closed in the default model.

3815. Transport of 1-Docosahexenoylglycerophosphocholine (Delta 4, 7, 10, 13, 16, 19), Sn1-Lpc (22:6), Vescicular, EC 3.6.3.44, 3.6.3.1
   1-Docosahexenoylglycerophosphocholine (Delta 4, 7, 10, 13, 16, 19), Sn1-Lpc (22:6) [extracellular] -> 1-Docosahexenoylglycerophosphocholine (Delta 4, 7, 10, 13, 16, 19), Sn1-Lpc (22:6) [cytosol]
   Evidence: PMID 10856719 Closed in the default model.

3816. Transport of 2-Linoleoylglycerophosphocholine, EC 3.6.3.44, 3.6.3.1
   ATP [cytosol] + H2O [cytosol] + 2-Linoleoylglycerophosphocholine [cytosol] -> ADP [cytosol] + H+ [cytosol] + Pi [cytosol] + 2-Linoleoylglycerophosphocholine [extracellular]
   Genes: ABCB4 or ATP8B1 or ATP8B2 or ABCA1 or ATP10A
   Evidence: PMID 9070263, 11355874, 25947375 Closed in the default model.

3817. Transport of 2-Linoleoylglycerophosphocholine, Vescicular
   2-Linoleoylglycerophosphocholine [extracellular] -> 2-Linoleoylglycerophosphocholine [cytosol]
   Evidence: PMID 10856719 Closed in the default model.

3818. Transport of 2-Oleoylglycerophosphocholine, EC 3.6.3.44, 3.6.3.1
   ATP [cytosol] + H2O [cytosol] + 2-Oleoylglycerophosphocholine [cytosol] -> ADP [cytosol] + H+ [cytosol] + Pi [cytosol] + 2-Oleoylglycerophosphocholine [extracellular]
   Genes: ABCB4 or ATP8B1 or ATP8B2 or ABCA1 or ATP10A
   Evidence: PMID 9070263, 11355874, 25947375 Closed in the default model.

3819. Transport of 2-Oleoylglycerophosphocholine, Vescicular
   2-Oleoylglycerophosphocholine [extracellular] -> 2-Oleoylglycerophosphocholine [cytosol]
   Evidence: PMID 10856719 Closed in the default model.

3820. Transport of 2-Stearoylglycerophosphocholine, EC 3.6.3.44, 3.6.3.1
   ATP [cytosol] + H2O [cytosol] + 2-Stearoylglycerophosphocholine [cytosol] -> ADP [cytosol] + H+ [cytosol] + Pi [cytosol] + 2-Stearoylglycerophosphocholine [extracellular]
   Genes: ABCB4 or ATP8B1 or ATP8B2 or ABCA1 or ATP10A
   Evidence: PMID 9070263, 11355874, 25947375 Closed in the default model.

3821. Transport of 2-Stearoylglycerophosphocholine, Vescicular
   2-Stearoylglycerophosphocholine [extracellular] -> 2-Stearoylglycerophosphocholine [cytosol]
   Evidence: PMID 10856719 Closed in the default model.

3822. Transport of 1-Arachidonoyl-Glycero-3-Phosphocholine, EC 3.6.3.44, 3.6.3.1
   ATP [cytosol] + H2O [cytosol] + 1-Arachidonoyl-Glycero-3-Phosphocholine [cytosol] -> ADP [cytosol] + H+ [cytosol] + Pi [cytosol] + 1-Arachidonoyl-Glycero-3-Phosphocholine [extracellular]
   Genes: ABCB4 or ATP8B1 or ATP8B2 or ABCA1 or ATP10A
   Evidence: PMID 9070263, 11355874, 25947375 Closed in the default model.

3823. Transport of 1-Arachidonoyl-Glycero-3-Phosphocholine, Vescicular
   1-Arachidonoyl-Glycero-3-Phosphocholine [extracellular] -> 1-Arachidonoyl-Glycero-3-Phosphocholine [cytosol]
   Evidence: PMID 10856719 Closed in the default model.

3824. Transport of 1-Docosahexaenoylglycerophosphocholine, EC 3.6.3.44, 3.6.3.1
   ATP [cytosol] + H2O [cytosol] + 1-Docosahexaenoylglycerophosphocholine [cytosol] -> ADP [cytosol] + H+ [cytosol] + Pi [cytosol] + 1-Docosahexaenoylglycerophosphocholine [extracellular]
   Genes: ABCB4 or ATP8B1 or ATP8B2 or ABCA1 or ATP10A
   Evidence: PMID 9070263, 11355874, 25947375 Closed in the default model.

3825. Transport of 1-Docosahexaenoylglycerophosphocholine, Vescicular
   1-Docosahexaenoylglycerophosphocholine [extracellular] -> 1-Docosahexaenoylglycerophosphocholine [cytosol]
   Evidence: PMID 10856719 Closed in the default model.

3826. Transport of 1-Eicosadienoylglycerophosphocholine (Delta 11, 14), EC 3.6.3.44, 3.6.3.1
   ATP [cytosol] + H2O [cytosol] + 1-Eicosadienoylglycerophosphocholine (Delta 11,14) [cytosol] -> ADP [cytosol] + H+ [cytosol] + Pi [cytosol] + 1-Eicosadienoylglycerophosphocholine (Delta 11,14) [extracellular]
   Genes: ABCB4 or ATP8B1 or ATP8B2 or ABCA1 or ATP10A
   Evidence: PMID 9070263, 11355874, 25947375 Closed in the default model.

3827. Transport of 1-Eicosadienoylglycerophosphocholine (Delta 11, 14), Vescicular
   1-Eicosadienoylglycerophosphocholine (Delta 11,14) [extracellular] -> 1-Eicosadienoylglycerophosphocholine (Delta 11,14) [cytosol]
   Evidence: PMID 10856719 Closed in the default model.

3828. Transport of 1-Eicosatrienoylglycerophosphocholine (Delta 11, 14, 17), EC 3.6.3.44, 3.6.3.1
   ATP [cytosol] + H2O [cytosol] + 1-Eicosatrienoylglycerophosphocholine (Delta 11, 14, 17) [cytosol] -> ADP [cytosol] + H+ [cytosol] + Pi [cytosol] + 1-Eicosatrienoylglycerophosphocholine (Delta 11, 14, 17) [extracellular]
   Genes: ABCB4 or ATP8B1 or ATP8B2 or ABCA1 or ATP10A
   Evidence: PMID 9070263, 11355874, 25947375 Closed in the default model.

3829. Transport of 1-Eicosatrienoylglycerophosphocholine (Delta 11, 14, 17), Vescicular
   1-Eicosatrienoylglycerophosphocholine (Delta 11, 14, 17) [extracellular] -> 1-Eicosatrienoylglycerophosphocholine (Delta 11, 14, 17) [cytosol]
   Evidence: PMID 10856719 Closed in the default model.

3830. Transport of 1-Heptadecanoylglycerophosphocholine, EC 3.6.3.44, 3.6.3.1
   ATP [cytosol] + H2O [cytosol] + 1-Heptadecanoylglycerophosphocholine [cytosol] -> ADP [cytosol] + H+ [cytosol] + Pi [cytosol] + 1-Heptadecanoylglycerophosphocholine [extracellular]
   Genes: ABCB4 or ATP8B1 or ATP8B2 or ABCA1 or ATP10A
   Evidence: PMID 9070263, 11355874, 25947375 Closed in the default model.

3831. Transport of 1-Heptadecanoylglycerophosphocholine, Vescicular
   1-Heptadecanoylglycerophosphocholine [extracellular] -> 1-Heptadecanoylglycerophosphocholine [cytosol]
   Evidence: PMID 10856719 Closed in the default model.

3832. Transport of 1-Linoleoylglycerophosphocholine (Delta 9, 12), EC 3.6.3.44, 3.6.3.1
   ATP [cytosol] + H2O [cytosol] + 1-Linoleoylglycerophosphocholine (Delta 9,12) [cytosol] -> ADP [cytosol] + H+ [cytosol] + Pi [cytosol] + 1-Linoleoylglycerophosphocholine (Delta 9,12) [extracellular]
   Genes: ABCB4 or ATP8B1 or ATP8B2 or ABCA1 or ATP10A
   Evidence: PMID 9070263, 11355874, 25947375 Closed in the default model.

3833. Transport of 1-Linoleoylglycerophosphocholine (Delta 9, 12), Vescicular, EC 3.6.3.44, 3.6.3.1
   1-Linoleoylglycerophosphocholine (Delta 9,12) [extracellular] -> 1-Linoleoylglycerophosphocholine (Delta 9,12) [cytosol]
   Evidence: PMID 10856719 Closed in the default model.

3834. Transport of 1-Myristoylglycerophosphocholine, EC 3.6.3.44, 3.6.3.1
   ATP [cytosol] + H2O [cytosol] + 1-Myristoylglycerophosphocholine [cytosol] -> ADP [cytosol] + H+ [cytosol] + Pi [cytosol] + 1-Myristoylglycerophosphocholine [extracellular]
   Genes: ABCB4 or ATP8B1 or ATP8B2 or ABCA1 or ATP10A
   Evidence: PMID 9070263, 11355874, 25947375 Closed in the default model.

3835. Transport of 1-Myristoylglycerophosphocholine, Vescicular
   1-Myristoylglycerophosphocholine [extracellular] -> 1-Myristoylglycerophosphocholine [cytosol]
   Evidence: PMID 10856719 Closed in the default model.

3836. Transport of 1-Pentadecanoylglycerophosphocholine, Sn1-Lpc (15:0), EC 3.6.3.44, 3.6.3.1
   ATP [cytosol] + H2O [cytosol] + 1-Pentadecanoylglycerophosphocholine, Sn1-Lpc (15:0) [cytosol] -> ADP [cytosol] + H+ [cytosol] + Pi [cytosol] + 1-Pentadecanoylglycerophosphocholine, Sn1-Lpc (15:0) [extracellular]
   Genes: ABCB4 or ATP8B1 or ATP8B2 or ABCA1 or ATP10A
   Evidence: PMID 9070263, 11355874, 25947375 Closed in the default model.

3837. Transport of 1-Pentadecanoylglycerophosphocholine, Sn1-Lpc (15:0), Vescicular
   1-Pentadecanoylglycerophosphocholine, Sn1-Lpc (15:0) [extracellular] -> 1-Pentadecanoylglycerophosphocholine, Sn1-Lpc (15:0) [cytosol]
   Evidence: PMID 10856719 Closed in the default model.

3838. Transport of 1-Octadeca-Trienoylglycerophosphocholine, Sn1-Lpc (18:3, Delta 9, 12, 15), EC 3.6.3.44, 3.6.3.1
   ATP [cytosol] + H2O [cytosol] + 1-Octadeca-Trienoylglycerophosphocholine, Sn1-Lpc (18:3, Delta 9, 12, 15) [cytosol] -> ADP [cytosol] + H+ [cytosol] + Pi [cytosol] + 1-Octadeca-Trienoylglycerophosphocholine, Sn1-Lpc (18:3, Delta 9, 12, 15) [extracellular]
   Genes: ABCB4 or ATP8B1 or ATP8B2 or ABCA1 or ATP10A
   Evidence: PMID 9070263, 11355874, 25947375 Closed in the default model.

3839. Transport of 1-Octadeca-Trienoylglycerophosphocholine, Sn1-Lpc (18:3, Delta 9, 12, 15), Vescicular
   1-Octadeca-Trienoylglycerophosphocholine, Sn1-Lpc (18:3, Delta 9, 12, 15) [extracellular] -> 1-Octadeca-Trienoylglycerophosphocholine, Sn1-Lpc (18:3, Delta 9, 12, 15) [cytosol]
   Evidence: PMID 10856719 Closed in the default model.

3840. Transport of 1-Octadeca-Trienoylglycerophosphocholine, Sn1-Lpc (18:3, Delta 6, 9, 12), EC 3.6.3.44, 3.6.3.1
   ATP [cytosol] + H2O [cytosol] + 1-Octadeca-Trienoylglycerophosphocholine, Sn1-Lpc (18:3, Delta 6, 9, 12) [cytosol] -> ADP [cytosol] + H+ [cytosol] + Pi [cytosol] + 1-Octadeca-Trienoylglycerophosphocholine, Sn1-Lpc (18:3, Delta 6, 9, 12) [extracellular]
   Genes: ABCB4 or ATP8B1 or ATP8B2 or ABCA1 or ATP10A
   Evidence: PMID 9070263, 11355874, 25947375 Closed in the default model.

3841. Transport of 1-Octadeca-Trienoylglycerophosphocholine, Sn1-Lpc (18:3, Delta 6, 9, 12), Vescicular
   1-Octadeca-Trienoylglycerophosphocholine, Sn1-Lpc (18:3, Delta 6, 9, 12) [extracellular] -> 1-Octadeca-Trienoylglycerophosphocholine, Sn1-Lpc (18:3, Delta 6, 9, 12) [cytosol]
   Evidence: PMID 10856719 Closed in the default model.

3842. Transport of 1-NoNADecanoylglycerophosphocholine, Sn1-Lpc (19:0), EC 3.6.3.44, 3.6.3.1
   ATP [cytosol] + H2O [cytosol] + 1-Nonadecanoylglycerophosphocholine, Sn1-Lpc (19:0) [cytosol] -> ADP [cytosol] + H+ [cytosol] + Pi [cytosol] + 1-Nonadecanoylglycerophosphocholine, Sn1-Lpc (19:0) [extracellular]
   Genes: ABCB4 or ATP8B1 or ATP8B2 or ABCA1 or ATP10A
   Evidence: PMID 9070263, 11355874, 25947375 Closed in the default model.

3843. Transport of 1-NoNADecanoylglycerophosphocholine, Sn1-Lpc (19:0), Vescicular, EC 3.6.3.44, 3.6.3.1
   1-Nonadecanoylglycerophosphocholine, Sn1-Lpc (19:0) [extracellular] -> 1-Nonadecanoylglycerophosphocholine, Sn1-Lpc (19:0) [cytosol]
   Evidence: PMID 10856719 Closed in the default model.

3844. Transport of 1-Eicosenoylglycerophosphocholine (Delta 11) , Sn1-Lpc (20:1), EC 3.6.3.44, 3.6.3.1
   ATP [cytosol] + H2O [cytosol] + 1-Eicosenoylglycerophosphocholine (Delta 11) ,Sn1-Lpc (20:1) [cytosol] -> ADP [cytosol] + H+ [cytosol] + Pi [cytosol] + 1-Eicosenoylglycerophosphocholine (Delta 11) ,Sn1-Lpc (20:1) [extracellular]
   Genes: ABCB4 or ATP8B1 or ATP8B2 or ABCA1 or ATP10A
   Evidence: PMID 9070263, 11355874, 25947375 Closed in the default model.

3845. Transport of 1-Eicosenoylglycerophosphocholine (Delta 11) , Sn1-Lpc (20:1), Vescicular, EC 3.6.3.44, 3.6.3.1
   1-Eicosenoylglycerophosphocholine (Delta 11) ,Sn1-Lpc (20:1) [extracellular] -> 1-Eicosenoylglycerophosphocholine (Delta 11) ,Sn1-Lpc (20:1) [cytosol]
   Evidence: PMID 10856719 Closed in the default model.

3846. Transport of 1-Dihomo-Linolenoylglycerophosphocholine (20:3, Delta 8, 11, 14), Lysopc A C20:3, EC 3.6.3.44, 3.6.3.1
   ATP [cytosol] + H2O [cytosol] + 1-Dihomo-Linolenoylglycerophosphocholine (20:3, Delta 8, 11, 14), Lysopc A C20:3 [cytosol] -> ADP [cytosol] + H+ [cytosol] + Pi [cytosol] + 1-Dihomo-Linolenoylglycerophosphocholine (20:3, Delta 8, 11, 14), Lysopc A C20:3 [extracellular]
   Genes: ABCB4 or ATP8B1 or ATP8B2 or ABCA1 or ATP10A
   Evidence: PMID 9070263, 11355874, 25947375 Closed in the default model.

3847. Transport of 1-Dihomo-Linolenoylglycerophosphocholine (20:3, Delta 8, 11, 14), Lysopc A C20:3, Vescicular, EC 3.6.3.44, 3.6.3.1
   1-Dihomo-Linolenoylglycerophosphocholine (20:3, Delta 8, 11, 14), Lysopc A C20:3 [extracellular] -> 1-Dihomo-Linolenoylglycerophosphocholine (20:3, Delta 8, 11, 14), Lysopc A C20:3 [cytosol]
   Evidence: PMID 10856719 Closed in the default model.

3848. Transport of 1-Eicosatetraenoylglycerophosphocholine (Delta 8, 11, 14, 17), Sn1-Lpc (20:4), EC 3.6.3.44, 3.6.3.1
   ATP [cytosol] + H2O [cytosol] + 1-Eicosatetraenoylglycerophosphocholine (Delta 8, 11, 14, 17), Sn1-Lpc (20:4) [cytosol] -> ADP [cytosol] + H+ [cytosol] + Pi [cytosol] + 1-Eicosatetraenoylglycerophosphocholine (Delta 8, 11, 14, 17), Sn1-Lpc (20:4) [extracellular]
   Genes: ABCB4 or ATP8B1 or ATP8B2 or ABCA1 or ATP10A
   Evidence: PMID 9070263, 11355874, 25947375 Closed in the default model.

3849. Transport of 1-Eicosatetraenoylglycerophosphocholine (Delta 8, 11, 14, 17), Sn1-Lpc (20:4), Vescicular, EC 3.6.3.44, 3.6.3.1
   1-Eicosatetraenoylglycerophosphocholine (Delta 8, 11, 14, 17), Sn1-Lpc (20:4) [extracellular] -> 1-Eicosatetraenoylglycerophosphocholine (Delta 8, 11, 14, 17), Sn1-Lpc (20:4) [cytosol]
   Evidence: PMID 10856719 Closed in the default model.

3850. Transport of 1-Eicosapentenoylglycerophosphocholine (Delta 5, 8, 11, 14, 17), Sn1-Lpc (20:5), EC 3.6.3.44, 3.6.3.1
   ATP [cytosol] + H2O [cytosol] + 1-Eicosapentenoylglycerophosphocholine (Delta 5, 8, 11, 14, 17), Sn1-Lpc (20:5) [cytosol] -> ADP [cytosol] + H+ [cytosol] + Pi [cytosol] + 1-Eicosapentenoylglycerophosphocholine (Delta 5, 8, 11, 14, 17), Sn1-Lpc (20:5) [extracellular]
   Genes: ABCB4 or ATP8B1 or ATP8B2 or ABCA1 or ATP10A
   Evidence: PMID 9070263, 11355874, 25947375 Closed in the default model.

3851. Transport of 1-Eicosapentenoylglycerophosphocholine (Delta 5, 8, 11, 14, 17), Sn1-Lpc (20:5), Vescicular, EC 3.6.3.44, 3.6.3.1
   1-Eicosapentenoylglycerophosphocholine (Delta 5, 8, 11, 14, 17), Sn1-Lpc (20:5) [extracellular] -> 1-Eicosapentenoylglycerophosphocholine (Delta 5, 8, 11, 14, 17), Sn1-Lpc (20:5) [cytosol]
   Evidence: PMID 10856719 Closed in the default model.

3852. Transport of 1-Docosatetraenoylglycerophosphocholine (Delta 7, 10, 13, 16), Sn1-Lpc (22:4), EC 3.6.3.44, 3.6.3.1
   ATP [cytosol] + H2O [cytosol] + 1-Docosatetraenoylglycerophosphocholine (Delta 7, 10, 13, 16), Sn1-Lpc (22:4) [cytosol] -> ADP [cytosol] + H+ [cytosol] + Pi [cytosol] + 1-Docosatetraenoylglycerophosphocholine (Delta 7, 10, 13, 16), Sn1-Lpc (22:4) [extracellular]
   Genes: ABCB4 or ATP8B1 or ATP8B2 or ABCA1 or ATP10A
   Evidence: PMID 9070263, 11355874, 25947375 Closed in the default model.

3853. Transport of 1-Docosatetraenoylglycerophosphocholine (Delta 7, 10, 13, 16), Sn1-Lpc (22:4), Vescicular, EC 3.6.3.44, 3.6.3.1
   1-Docosatetraenoylglycerophosphocholine (Delta 7, 10, 13, 16), Sn1-Lpc (22:4) [extracellular] -> 1-Docosatetraenoylglycerophosphocholine (Delta 7, 10, 13, 16), Sn1-Lpc (22:4) [cytosol]
   Evidence: PMID 10856719 Closed in the default model.

3854. Transport of 1-Docosapentenoylglycerophosphocholine (Delta 7, 10, 13, 16, 19), Sn1-Lpc (22:5)-W3, EC 3.6.3.44, 3.6.3.1
   ATP [cytosol] + H2O [cytosol] + 1-Docosapentenoylglycerophosphocholine (Delta 7, 10, 13, 16, 19), Sn1-Lpc (22:5)-W3 [cytosol] -> ADP [cytosol] + H+ [cytosol] + Pi [cytosol] + 1-Docosapentenoylglycerophosphocholine (Delta 7, 10, 13, 16, 19), Sn1-Lpc (22:5)-W3 [extracellular]
   Genes: ABCB4 or ATP8B1 or ATP8B2 or ABCA1 or ATP10A
   Evidence: PMID 9070263, 11355874, 25947375 Closed in the default model.

3855. Transport of 1-Docosapentenoylglycerophosphocholine (Delta 7, 10, 13, 16, 19), Sn1-Lpc (22:5)-W3, Vescicular, EC 3.6.3.44, 3.6.3.1
   1-Docosapentenoylglycerophosphocholine (Delta 7, 10, 13, 16, 19), Sn1-Lpc (22:5)-W3 [extracellular] -> 1-Docosapentenoylglycerophosphocholine (Delta 7, 10, 13, 16, 19), Sn1-Lpc (22:5)-W3 [cytosol]
   Evidence: PMID 10856719 Closed in the default model.

3856. Transport of 1-Docosapentenoylglycerophosphocholine (Delta 4, 7, 10, 13, 16), Sn1-Lpc (22:5)-W6, EC 3.6.3.44, 3.6.3.1
   ATP [cytosol] + H2O [cytosol] + 1-Docosapentenoylglycerophosphocholine (Delta 4, 7, 10, 13, 16), Sn1-Lpc (22:5)-W6 [cytosol] -> ADP [cytosol] + H+ [cytosol] + Pi [cytosol] + 1-Docosapentenoylglycerophosphocholine (Delta 4, 7, 10, 13, 16), Sn1-Lpc (22:5)-W6 [extracellular]
   Genes: ABCB4 or ATP8B1 or ATP8B2 or ABCA1 or ATP10A
   Evidence: PMID 9070263, 11355874, 25947375 Closed in the default model.

3857. Transport of 1-Docosapentenoylglycerophosphocholine (Delta 4, 7, 10, 13, 16), Sn1-Lpc (22:5)-W6, Vescicular, EC 3.6.3.44, 3.6.3.1
   1-Docosapentenoylglycerophosphocholine (Delta 4, 7, 10, 13, 16), Sn1-Lpc (22:5)-W6 [extracellular] -> 1-Docosapentenoylglycerophosphocholine (Delta 4, 7, 10, 13, 16), Sn1-Lpc (22:5)-W6 [cytosol]
   Evidence: PMID 10856719 Closed in the default model.

3858. Transport of 1-Lignocericylglycerophosphocholine (24:0), Lysopc A C24, EC 3.6.3.44, 3.6.3.1
   ATP [cytosol] + H2O [cytosol] + 1-Lignocericylglycerophosphocholine (24:0), Lysopc A C24 [cytosol] -> ADP [cytosol] + H+ [cytosol] + Pi [cytosol] + 1-Lignocericylglycerophosphocholine (24:0), Lysopc A C24 [extracellular]
   Genes: ABCB4 or ATP8B1 or ATP8B2 or ABCA1 or ATP10A
   Evidence: PMID 9070263, 11355874, 25947375 Closed in the default model.

3859. Transport of 1-Lignocericylglycerophosphocholine (24:0), Lysopc A C24, Vescicular, EC 3.6.3.44, 3.6.3.1
   1-Lignocericylglycerophosphocholine (24:0), Lysopc A C24 [extracellular] -> 1-Lignocericylglycerophosphocholine (24:0), Lysopc A C24 [cytosol]
   Evidence: PMID 10856719 Closed in the default model.

3860. Transport of 1-Oleoylglycerophosphocholine (Delta 9), EC 3.6.3.44, 3.6.3.1
   ATP [cytosol] + H2O [cytosol] + 1-Oleoylglycerophosphocholine (Delta 9) [cytosol] -> ADP [cytosol] + H+ [cytosol] + Pi [cytosol] + 1-Oleoylglycerophosphocholine (Delta 9) [extracellular]
   Genes: ABCB4 or ATP8B1 or ATP8B2 or ABCA1 or ATP10A
   Evidence: PMID 9070263, 11355874, 25947375 Closed in the default model.

3861. Transport of 1-Oleoylglycerophosphocholine (Delta 9), Vescicular, EC 3.6.3.44, 3.6.3.1
   1-Oleoylglycerophosphocholine (Delta 9) [extracellular] -> 1-Oleoylglycerophosphocholine (Delta 9) [cytosol]
   Evidence: PMID 10856719 Closed in the default model.

3862. Transport of 1-Palmitoleoylglycerophosphocholine (Delta 9), EC 3.6.3.44, 3.6.3.1
   ATP [cytosol] + H2O [cytosol] + 1-Palmitoleoylglycerophosphocholine (Delta 9) [cytosol] -> ADP [cytosol] + H+ [cytosol] + Pi [cytosol] + 1-Palmitoleoylglycerophosphocholine (Delta 9) [extracellular]
   Genes: ABCB4 or ATP8B1 or ATP8B2 or ABCA1 or ATP10A
   Evidence: PMID 9070263, 11355874, 25947375 Closed in the default model.

3863. Transport of 1-Palmitoleoylglycerophosphocholine (Delta 9), Vescicular, EC 3.6.3.44, 3.6.3.1
   1-Palmitoleoylglycerophosphocholine (Delta 9) [extracellular] -> 1-Palmitoleoylglycerophosphocholine (Delta 9) [cytosol]
   Evidence: PMID 10856719 Closed in the default model.

3864. Transport of 1-Stearoylglycerophosphocholine, EC 3.6.3.44, 3.6.3.1
   ATP [cytosol] + H2O [cytosol] + 1-Stearoylglycerophosphocholine [cytosol] -> ADP [cytosol] + H+ [cytosol] + Pi [cytosol] + 1-Stearoylglycerophosphocholine [extracellular]
   Genes: ABCB4 or ATP8B1 or ATP8B2 or ABCA1 or ATP10A
   Evidence: PMID 9070263, 11355874, 25947375 Closed in the default model.

3865. Transport of 1-Stearoylglycerophosphocholine, Vescicular, EC 3.6.3.44, 3.6.3.1
   1-Stearoylglycerophosphocholine [extracellular] -> 1-Stearoylglycerophosphocholine [cytosol]
   Evidence: PMID 10856719 Closed in the default model.

3866. Transport of 1-Didecanoylglycerophosphoethanolamine (C12:0 Pe), EC 3.6.3.1
   ATP [cytosol] + H2O [cytosol] + 1-Didecanoylglycerophosphoethanolamine (C12:0 Pe) [cytosol] -> ADP [cytosol] + H+ [cytosol] + Pi [cytosol] + 1-Didecanoylglycerophosphoethanolamine (C12:0 Pe) [extracellular]
   Genes: ATP11A or ATP11C
   Evidence: PMID 25947375 Closed in the default model.

3867. Transport of 1-Didecanoylglycerophosphoethanolamine (C12:0 Pe), Vescicular, EC 3.6.3.44, 3.6.3.1
   1-Didecanoylglycerophosphoethanolamine (C12:0 Pe) [extracellular] -> 1-Didecanoylglycerophosphoethanolamine (C12:0 Pe) [cytosol]
   Evidence: PMID 10856719 Closed in the default model.

3868. Transport of 1-Tridecanoylglycerophosphoethanolamine (C13:0 Pe), EC 3.6.3.1
   ATP [cytosol] + H2O [cytosol] + 1-Tridecanoylglycerophosphoethanolamine (C13:0 Pe) [cytosol] -> ADP [cytosol] + H+ [cytosol] + Pi [cytosol] + 1-Tridecanoylglycerophosphoethanolamine (C13:0 Pe) [extracellular]
   Genes: ATP11A or ATP11C
   Evidence: PMID 25947375 Closed in the default model.

3869. Transport of 1-Tridecanoylglycerophosphoethanolamine (C13:0 Pe), Vescicular, EC 3.6.3.44, 3.6.3.1
   1-Tridecanoylglycerophosphoethanolamine (C13:0 Pe) [extracellular] -> 1-Tridecanoylglycerophosphoethanolamine (C13:0 Pe) [cytosol]
   Evidence: PMID 10856719 Closed in the default model.

3870. Transport of 1-Myristoylglycerophosphoethanolamine (C14:0 Pe), EC 3.6.3.1
   ATP [cytosol] + H2O [cytosol] + 1-Myristoylglycerophosphoethanolamine (C14:0 Pe) [cytosol] -> ADP [cytosol] + H+ [cytosol] + Pi [cytosol] + 1-Myristoylglycerophosphoethanolamine (C14:0 Pe) [extracellular]
   Genes: ATP11A or ATP11C
   Evidence: PMID 25947375 Closed in the default model.

3871. Transport of 1-Myristoylglycerophosphoethanolamine (C14:0 Pe), Vescicular, EC 3.6.3.44, 3.6.3.1
   1-Myristoylglycerophosphoethanolamine (C14:0 Pe) [extracellular] -> 1-Myristoylglycerophosphoethanolamine (C14:0 Pe) [cytosol]
   Evidence: PMID 10856719 Closed in the default model.

3872. Transport of 1-Pentadecanoylglycerophosphoethanolamine (C15:0 Pe), EC 3.6.3.1
   ATP [cytosol] + H2O [cytosol] + 1-Pentadecanoylglycerophosphoethanolamine (C15:0 Pe) [cytosol] -> ADP [cytosol] + H+ [cytosol] + Pi [cytosol] + 1-Pentadecanoylglycerophosphoethanolamine (C15:0 Pe) [extracellular]
   Genes: ATP11A or ATP11C
   Evidence: PMID 25947375 Closed in the default model.

3873. Transport of 1-Pentadecanoylglycerophosphoethanolamine (C15:0 Pe), Vescicular, EC 3.6.3.44, 3.6.3.1
   1-Pentadecanoylglycerophosphoethanolamine (C15:0 Pe) [extracellular] -> 1-Pentadecanoylglycerophosphoethanolamine (C15:0 Pe) [cytosol]
   Evidence: PMID 10856719 Closed in the default model.

3874. Transport of 1-Hexadecenoylglycerophosphoethanolamine (C16:1 Pe, Delta 9), EC 3.6.3.1
   ATP [cytosol] + H2O [cytosol] + 1-Hexadecenoylglycerophosphoethanolamine (C16:1 Pe, Delta 9) [cytosol] -> ADP [cytosol] + H+ [cytosol] + Pi [cytosol] + 1-Hexadecenoylglycerophosphoethanolamine (C16:1 Pe, Delta 9) [extracellular]
   Genes: ATP11A or ATP11C
   Evidence: PMID 25947375 Closed in the default model.

3875. Transport of 1-Hexadecenoylglycerophosphoethanolamine (C16:1 Pe, Delta 9), Vescicular, EC 3.6.3.44, 3.6.3.1
   1-Hexadecenoylglycerophosphoethanolamine (C16:1 Pe, Delta 9) [extracellular] -> 1-Hexadecenoylglycerophosphoethanolamine (C16:1 Pe, Delta 9) [cytosol]
   Evidence: PMID 10856719 Closed in the default model.

3876. Transport of 1-Heptadecanoylglycerophosphoethanolamine (C17:0 Pe), EC 3.6.3.1
   ATP [cytosol] + H2O [cytosol] + 1-Heptadecanoylglycerophosphoethanolamine (C17:0 Pe) [cytosol] -> ADP [cytosol] + H+ [cytosol] + Pi [cytosol] + 1-Heptadecanoylglycerophosphoethanolamine (C17:0 Pe) [extracellular]
   Genes: ATP11A or ATP11C
   Evidence: PMID 25947375 Closed in the default model.

3877. Transport of 1-Heptadecanoylglycerophosphoethanolamine (C17:0 Pe), Vescicular, EC 3.6.3.44, 3.6.3.1
   1-Heptadecanoylglycerophosphoethanolamine (C17:0 Pe) [extracellular] -> 1-Heptadecanoylglycerophosphoethanolamine (C17:0 Pe) [cytosol]
   Evidence: PMID 10856719 Closed in the default model.

3878. 1-Eicosatrienoylglycerophosphoethanolamine (Delta 11, 14, 17), Lpe (20:3), EC 3.6.3.1
   ATP [cytosol] + H2O [cytosol] + 1-Eicosatrienoylglycerophosphoethanolamine (Delta 11, 14, 17), Lpe (20:3) [cytosol] -> ADP [cytosol] + H+ [cytosol] + Pi [cytosol] + 1-Eicosatrienoylglycerophosphoethanolamine (Delta 11, 14, 17), Lpe (20:3) [extracellular]
   Genes: ATP11A or ATP11C
   Evidence: PMID 25947375 Closed in the default model.

3879. 1-Eicosatrienoylglycerophosphoethanolamine (Delta 11, 14, 17), Lpe (20:3), Vescicular, EC 3.6.3.44, 3.6.3.1
   1-Eicosatrienoylglycerophosphoethanolamine (Delta 11, 14, 17), Lpe (20:3) [extracellular] -> 1-Eicosatrienoylglycerophosphoethanolamine (Delta 11, 14, 17), Lpe (20:3) [cytosol]
   Evidence: PMID 10856719 Closed in the default model.

3880. Transport of 1-Docosahexenoylglyceroethanolamine (Delta 4, 7, 10, 13, 16, 19), Lpe (22:6), EC 3.6.3.1
   ATP [cytosol] + H2O [cytosol] + 1-Docosahexenoylglyceroethanolamine (Delta 4, 7, 10, 13, 16, 19), Lpe (22:6) [cytosol] -> ADP [cytosol] + H+ [cytosol] + Pi [cytosol] + 1-Docosahexenoylglyceroethanolamine (Delta 4, 7, 10, 13, 16, 19), Lpe (22:6) [extracellular]
   Genes: ATP11A or ATP11C
   Evidence: PMID 25947375 Closed in the default model.

3881. Transport of 1-Docosahexenoylglyceroethanolamine (Delta 4, 7, 10, 13, 16, 19), Lpe (22:6), Vescicular, EC 3.6.3.44, 3.6.3.1
   1-Docosahexenoylglyceroethanolamine (Delta 4, 7, 10, 13, 16, 19), Lpe (22:6) [extracellular] -> 1-Docosahexenoylglyceroethanolamine (Delta 4, 7, 10, 13, 16, 19), Lpe (22:6) [cytosol]
   Evidence: PMID 10856719 Closed in the default model.

3882. Transport of 2-Linoleoylglycerophosphoethanolamine, EC 3.6.3.1
   ATP [cytosol] + H2O [cytosol] + 2-Linoleoylglycerophosphoethanolamine [cytosol] -> ADP [cytosol] + H+ [cytosol] + Pi [cytosol] + 2-Linoleoylglycerophosphoethanolamine [extracellular]
   Genes: ATP11A or ATP11C
   Evidence: PMID 25947375 Closed in the default model.

3883. Transport of 2-Linoleoylglycerophosphoethanolamine, Vescicular, EC 3.6.3.44, 3.6.3.1
   2-Linoleoylglycerophosphoethanolamine [extracellular] -> 2-Linoleoylglycerophosphoethanolamine [cytosol]
   Evidence: PMID 10856719 Closed in the default model.

3884. Transport of 1-Arachidonoyl-Sn-Glycero-3-Phosphoethanolamine, EC 3.6.3.1
   ATP [cytosol] + H2O [cytosol] + 1-Arachidonoyl-Sn-Glycero-3-Phosphoethanolamine [cytosol] -> ADP [cytosol] + H+ [cytosol] + Pi [cytosol] + 1-Arachidonoyl-Sn-Glycero-3-Phosphoethanolamine [extracellular]
   Genes: ATP11A or ATP11C
   Evidence: PMID 25947375 Closed in the default model.

3885. Transport of 1-Arachidonoyl-Sn-Glycero-3-Phosphoethanolamine, Vescicular, EC 3.6.3.44, 3.6.3.1
   1-Arachidonoyl-Sn-Glycero-3-Phosphoethanolamine [extracellular] -> 1-Arachidonoyl-Sn-Glycero-3-Phosphoethanolamine [cytosol]
   Evidence: PMID 10856719 Closed in the default model.

3886. Transport of 1-Dihomo-Linolenoylglycerophosphoethanolamine (20:3, Delta 8, 11, 14), EC 3.6.3.1
   ATP [cytosol] + H2O [cytosol] + 1-Dihomo-Linolenoylglycerophosphoethanolamine (20:3, Delta 8, 11, 14) [cytosol] -> ADP [cytosol] + H+ [cytosol] + Pi [cytosol] + 1-Dihomo-Linolenoylglycerophosphoethanolamine (20:3, Delta 8, 11, 14) [extracellular]
   Genes: ATP11A or ATP11C
   Evidence: PMID 25947375 Closed in the default model.

3887. Transport of 1-Dihomo-Linolenoylglycerophosphoethanolamine (20:3, Delta 8, 11, 14), Vescicular, EC 3.6.3.44, 3.6.3.1
   1-Dihomo-Linolenoylglycerophosphoethanolamine (20:3, Delta 8, 11, 14) [extracellular] -> 1-Dihomo-Linolenoylglycerophosphoethanolamine (20:3, Delta 8, 11, 14) [cytosol]
   Evidence: PMID 10856719 Closed in the default model.

3888. Transport of 1-Linoleoylglycerophosphoethanolamine (Delta 9, 12), EC 3.6.3.1
   ATP [cytosol] + H2O [cytosol] + 1-Linoleoylglycerophosphoethanolamine (Delta 9,12) [cytosol] -> ADP [cytosol] + H+ [cytosol] + Pi [cytosol] + 1-Linoleoylglycerophosphoethanolamine (Delta 9,12) [extracellular]
   Genes: ATP11A or ATP11C
   Evidence: PMID 25947375 Closed in the default model.

3889. Transport of 1-Linoleoylglycerophosphoethanolamine (Delta 9, 12), Vescicular, EC 3.6.3.44, 3.6.3.1
   1-Linoleoylglycerophosphoethanolamine (Delta 9,12) [extracellular] -> 1-Linoleoylglycerophosphoethanolamine (Delta 9,12) [cytosol]
   Evidence: PMID 10856719 Closed in the default model.

3890. Transport of 1-Palmitoylglycerophosphoethanolamine, EC 3.6.3.1
   ATP [cytosol] + H2O [cytosol] + 1-Palmitoylglycerophosphoethanolamine [cytosol] -> ADP [cytosol] + H+ [cytosol] + Pi [cytosol] + 1-Palmitoylglycerophosphoethanolamine [extracellular]
   Genes: ATP11A or ATP11C
   Evidence: PMID 25947375 Closed in the default model.

3891. Transport of 1-Palmitoylglycerophosphoethanolamine, Vescicular, EC 3.6.3.1
   1-Palmitoylglycerophosphoethanolamine [extracellular] -> 1-Palmitoylglycerophosphoethanolamine [cytosol]
   Evidence: PMID 10856719 Closed in the default model.

3892. Transport of 1-Oleoylglycerophosphoethanolamine (Delta 9), EC 3.6.3.1
   ATP [cytosol] + H2O [cytosol] + 1-Oleoylglycerophosphoethanolamine (Delta 9) [cytosol] -> ADP [cytosol] + H+ [cytosol] + Pi [cytosol] + 1-Oleoylglycerophosphoethanolamine (Delta 9) [extracellular]
   Genes: ATP11A or ATP11C
   Evidence: PMID 25947375 Closed in the default model.

3893. Transport of 1-Oleoylglycerophosphoethanolamine (Delta 9), Vescicular, EC 3.6.3.1
   1-Oleoylglycerophosphoethanolamine (Delta 9) [extracellular] -> 1-Oleoylglycerophosphoethanolamine (Delta 9) [cytosol]
   Evidence: PMID 10856719 Closed in the default model.

3894. Transport of 1-Palmitoylglycerophosphocholine, EC 3.6.3.44, 3.6.3.1
   ATP [cytosol] + H2O [cytosol] + 1-Palmitoylglycerophosphocholine [cytosol] -> ADP [cytosol] + H+ [cytosol] + Pi [cytosol] + 1-Palmitoylglycerophosphocholine [extracellular]
   Genes: ABCB4 or ATP8B1 or ATP8B2 or ABCA1 or ATP10A
   Evidence: PMID 9070263, 11355874, 25947375 Closed in the default model.

3895. Transport of 1-Palmitoylglycerophosphocholine, Vescicular, EC 3.6.3.44, 3.6.3.1
   1-Palmitoylglycerophosphocholine [extracellular] -> 1-Palmitoylglycerophosphocholine [cytosol]
   Evidence: PMID 10856719 Closed in the default model.

3896. Transport of 1-Stearoylglycerophosphoethanolamine, EC 3.6.3.1
   ATP [cytosol] + H2O [cytosol] + 1-Stearoylglycerophosphoethanolamine [cytosol] -> ADP [cytosol] + H+ [cytosol] + Pi [cytosol] + 1-Stearoylglycerophosphoethanolamine [extracellular]
   Genes: ATP11A or ATP11C
   Evidence: PMID 25947375 Closed in the default model.

3897. Transport of 1-Stearoylglycerophosphoethanolamine, Vescicular, EC 3.6.3.1
   1-Stearoylglycerophosphoethanolamine [extracellular] -> 1-Stearoylglycerophosphoethanolamine [cytosol]
   Evidence: PMID 10856719 Closed in the default model.

3898. Transport of Sphingomyelin (D18:0/24:1)
   Sm (D18:0/24:1), Sphingomyelin [cytosol] -> Sm (D18:0/24:1), Sphingomyelin [extracellular] Closed in the default model.

3899. Transport of Sphingomyelin (D18:0/24:1) Vescicular Transport, EC 3.6.3.1
   Sm (D18:0/24:1), Sphingomyelin [extracellular] -> Sm (D18:0/24:1), Sphingomyelin [cytosol]
   Evidence: PMID 11581500, 10856719 Closed in the default model.

3900. Transport of Sphingomyelin (D18:0/24:1), Active Transport, EC 3.6.3.44
   ATP [cytosol] + H2O [cytosol] + Sm (D18:0/24:1), Sphingomyelin [cytosol] -> ADP [cytosol] + H+ [cytosol] + Pi [cytosol] + Sm (D18:0/24:1), Sphingomyelin [extracellular]
   Genes: ABCB1 or ABCC1 Closed in the default model.

3901. Transport of Sphingomyelin (D18:1/14:0)
   Sm (D18:1/14:0), Sphingomyelin [cytosol] -> Sm (D18:1/14:0), Sphingomyelin [extracellular] Closed in the default model.

3902. Transport of Sphingomyelin (D18:1/14:0), Vescicular Transport, EC 3.6.3.1
   Sm (D18:1/14:0), Sphingomyelin [extracellular] -> Sm (D18:1/14:0), Sphingomyelin [cytosol]
   Evidence: PMID 11581500, 10856719 Closed in the default model.

3903. Transport of Sphingomyelin (D18:1/14:0), Active Transport, EC 3.6.3.44
   ATP [cytosol] + H2O [cytosol] + Sm (D18:1/14:0), Sphingomyelin [cytosol] -> ADP [cytosol] + H+ [cytosol] + Pi [cytosol] + Sm (D18:1/14:0), Sphingomyelin [extracellular]
   Genes: ABCB1 or ABCC1 Closed in the default model.

3904. Transport of Sphingomyelin (D18:1/15:0)
   Sm (D18:1/15:0), Sphingomyelin [cytosol] -> Sm (D18:1/15:0), Sphingomyelin [extracellular] Closed in the default model.

3905. Transport of Sphingomyelin (D18:1/15:0), Vescicular Transport, EC 3.6.3.1
   Sm (D18:1/15:0), Sphingomyelin [extracellular] -> Sm (D18:1/15:0), Sphingomyelin [cytosol]
   Evidence: PMID 11581500, 10856719 Closed in the default model.

3906. Transport of Sphingomyelin (D18:1/15:0), Active Transport, EC 3.6.3.44
   ATP [cytosol] + H2O [cytosol] + Sm (D18:1/15:0), Sphingomyelin [cytosol] -> ADP [cytosol] + H+ [cytosol] + Pi [cytosol] + Sm (D18:1/15:0), Sphingomyelin [extracellular]
   Genes: ABCB1 or ABCC1 Closed in the default model.

3907. Transport of Sphingomyelin (D18:1/16:0)
   Sm (D18:1/16:0), Sphingomyelin [cytosol] -> Sm (D18:1/16:0), Sphingomyelin [extracellular] Closed in the default model.

3908. Transport of Sphingomyelin (D18:1/16:0), Vescicular Transport, EC 3.6.3.1
   Sm (D18:1/16:0), Sphingomyelin [extracellular] -> Sm (D18:1/16:0), Sphingomyelin [cytosol]
   Evidence: PMID 11581500, 10856719 Closed in the default model.

3909. Transport of Sphingomyelin (D18:1/16:0), Active Transport, EC 3.6.3.44
   ATP [cytosol] + H2O [cytosol] + Sm (D18:1/16:0), Sphingomyelin [cytosol] -> ADP [cytosol] + H+ [cytosol] + Pi [cytosol] + Sm (D18:1/16:0), Sphingomyelin [extracellular]
   Genes: ABCB1 or ABCC1 Closed in the default model.

3910. Transport of Sphingomyelin (D18:1/16:1)
   Sm (D18:1/16:1), Sphingomyelin [cytosol] -> Sm (D18:1/16:1), Sphingomyelin [extracellular] Closed in the default model.